SRR22360815_bin.4 (ParkinsonLab/Chicken_microbiome): sucrose degradation IV (sucrose phosphorylase)
Organism: an organism or community that the file does not name
9 reactions and 2 genes.

reaction | equation | compartment | EC | gene rule | PMID
rxn00704_c0: alpha-D-Glucose 1-phosphate 1,6-phosphomutase | Glucose-1-phosphate ⇌ D-glucose-6-phosphate | cytosol | 5.4.2.2, 2.7.5.1 | k141_33774_2379_3938 | -
rxn00558_c0: D-glucose-6-phosphate aldose-ketose-isomerase | D-glucose-6-phosphate ⇌ D-fructose-6-phosphate | cytosol | 5.3.1.9 | k141_52582_2566_1274 | -
rxn02380_c0: beta-D-Glucose 6-phosphate ketol-isomerase | beta-D-Glucose 6-phosphate ⇌ D-fructose-6-phosphate | cytosol | 5.3.1.9 | k141_52582_2566_1274 | -
rxn01977_c0: alpha-D-Glucose 6-phosphate ketol-isomerase | D-glucose-6-phosphate ⇌ beta-D-Glucose 6-phosphate | cytosol | 5.3.1.9 | k141_52582_2566_1274 | -
rxn12204_c0: alpha-D-glucose 1,6-phosphomutase | Glucose-1-phosphate ⇌ beta-D-Glucose 6-phosphate | cytosol | 5.4.2.2, 2.7.5.1 | k141_33774_2379_3938 | -
rxn00778_c0: D-Ribose 1,5-phosphomutase | Ribose 1-phosphate ⇌ ribose-5-phosphate | cytosol | 5.4.2.2, 2.7.5.1 | k141_33774_2379_3938 | -
rxn02379_c0: alpha-D-Hexose 1-phosphate 1,6-phosphomutase | alpha-D-Hexose 1-phosphate ⇌ alpha-D-Hexose 6-phosphate | cytosol | 5.4.2.2, 2.7.5.1 | k141_33774_2379_3938 | -
rxn15115_c0: D-Ribose 1,5-phosphomutase | Ribose 1-phosphate ⇌ alpha-D-Ribose 5-phosphate | cytosol | 5.4.2.2, 2.7.5.1 | k141_33774_2379_3938 | -
rxn15364_c0: alpha-D-Glucose 6-phosphate ketol-isomerase | 6-O-phosphonato-alpha-D-glucopyranose ⇌ 6-O-phosphonato-beta-D-fructofuranose | cytosol | 5.3.1.9 | k141_52582_2566_1274 | -